PHAs Metabolism in Afipia birgiae 34632
Subsystem of EMBL GEMs Afipia birgiae 34632, a genome-scale metabolic model of Afipia birgiae 34632. It holds 16 reactions and 2 genes.
The model file names no subsystems; reactions are grouped by the subsystem or pathway that their identifiers have in BiGG, VMH, KEGG or MetaCyc, so a group may be only a fragment of its pathway.

reaction | equation | compartment | EC | gene rule | PMID
3 Hydroxyacyl ACPCoA Transacylase | (R)-3-Hydroxytetradecanoyl-[acyl-carrier protein] + CoA <-> Acyl carrier protein + (R)-3-hydroxytetradecanoyl-coa | cytosol | - | - | -
PHAPC140 | (R)-3-hydroxytetradecanoyl-coa + Medium-chain length Polyhydroxyalkanoate growing. -> CoA + C14:0-Medium-chain length Polyhydroxyalkanoate. | cytosol | - | WP_019197239.1 | -
DPHAPC140 | CoA + C14:0-Medium-chain length Polyhydroxyalkanoate. -> (R)-3-hydroxytetradecanoyl-coa + Medium-chain length Polyhydroxyalkanoate growing. | cytosol | - | - | -
3R  3 Hydroxyacyl CoANADP oxidoreductase | 3-Oxotetradecanoyl-CoA + H+ + NADPH <-> NADP+ + (R)-3-hydroxytetradecanoyl-coa | cytosol | 1.1.1.36 | WP_019198732.1 | -
PHAPC100 | (R)-Hydroxydecanoyl-CoA + Medium-chain length Polyhydroxyalkanoate growing. -> CoA + C10:0-Medium-chain length Polyhydroxyalkanoate. | cytosol | - | WP_019197239.1 | -
DPHAPC100 | CoA + C10:0-Medium-chain length Polyhydroxyalkanoate. -> (R)-Hydroxydecanoyl-CoA + Medium-chain length Polyhydroxyalkanoate growing. | cytosol | - | - | -
PHAPC120 | (R)-3-Hydroxydodecanoyl-CoA + Medium-chain length Polyhydroxyalkanoate growing. -> CoA + C12:0-Medium-chain length Polyhydroxyalkanoate. | cytosol | - | WP_019197239.1 | -
DPHAPC120 | CoA + C12:0-Medium-chain length Polyhydroxyalkanoate. -> (R)-3-Hydroxydodecanoyl-CoA + Medium-chain length Polyhydroxyalkanoate growing. | cytosol | - | - | -
PHAPC121 | (R)-Hydroxydodecanoyl-5-en-CoA + Medium-chain length Polyhydroxyalkanoate growing. -> CoA + C12:1-Medium-chain length Polyhydroxyalkanoate. | cytosol | - | WP_019197239.1 | -
DPHAPC121 | CoA + C12:1-Medium-chain length Polyhydroxyalkanoate. -> (R)-Hydroxydodecanoyl-5-en-CoA + Medium-chain length Polyhydroxyalkanoate growing. | cytosol | - | - | -
PHAPC141 | (R)-3-hydroxy-cis-myristol-7-eoyl-CoA + Medium-chain length Polyhydroxyalkanoate growing. -> CoA + C14:1-Medium-chain length Polyhydroxyalkanoate. | cytosol | - | WP_019197239.1 | -
DPHAPC141 | CoA + C14:1-Medium-chain length Polyhydroxyalkanoate. -> (R)-3-hydroxy-cis-myristol-7-eoyl-CoA + Medium-chain length Polyhydroxyalkanoate growing. | cytosol | - | - | -
PHAPC60 | (R)-Hydroxyhexanoyl-CoA + Medium-chain length Polyhydroxyalkanoate growing. -> CoA + C6:0-Medium-chain length Polyhydroxyalkanoate | cytosol | - | WP_019197239.1 | -
DPHAPC60 | CoA + C6:0-Medium-chain length Polyhydroxyalkanoate -> (R)-Hydroxyhexanoyl-CoA + Medium-chain length Polyhydroxyalkanoate growing. | cytosol | - | - | -
PHAPC80 | (R)-Hydroxyoctanoyl-CoA + Medium-chain length Polyhydroxyalkanoate growing. -> CoA + C8:0-Medium-chain length Polyhydroxyalkanoate. | cytosol | - | WP_019197239.1 | -
DPHAPC80 | CoA + C8:0-Medium-chain length Polyhydroxyalkanoate. -> (R)-Hydroxyoctanoyl-CoA + Medium-chain length Polyhydroxyalkanoate growing. | cytosol | - | - | -

Genes: WP_019197239.1, WP_019198732.1